blankName (saracardoso/Metabolic_Models): Protein assembly
Organism: Homo sapiens
24 reactions and 13 genes.

reaction | equation | compartment | EC | gene rule | PMID
MAR05151 | 1827 ATP + 13 glycyl-tRNA(gly) + 1828 H2O + 63 L-alanyl-tRNA(ala) + 27 L-arginyl-tRNA(arg) + 17 L-asparaginyl-tRNA(asn) + 36 L-aspartyl-tRNA(asp) + 35 L-cysteinyl-tRNA(cys) + 20 L-glutaminyl-tRNA(gln) + 62 L-glutamyl-tRNA(glu) + 16 L-histidyl-tRNA(his) + 9 L-isoleucyl-tRNA(ile) + 64 L-leucyl-tRNA(leu) + 60 L-lysyl-tRNA(lys) + 7 L-methionyl-tRNA(met) + 35 L-phenylalanyl-tRNA(phe) + 24 L-prolyl-tRNA(pro) + 28 L-seryl-tRNA(ser) + 29 L-threonyl-tRNA(thr) + 2 L-tryptophanyl-tRNA(trp) + 19 L-tyrosyl-tRNA(tyr) + 43 L-valyl-tRNA(val) → 1827 ADP + albumin + 2425 H+ + 1827 Pi + 63 tRNA(ala) + 27 tRNA(arg) + 17 tRNA(asn) + 36 tRNA(asp) + 35 tRNA(cys) + 20 tRNA(gln) + 62 tRNA(glu) + 13 tRNA(gly) + 16 tRNA(his) + 9 tRNA(ile) + 64 tRNA(leu) + 60 tRNA(lys) + 7 tRNA(met) + 35 tRNA(phe) + 24 tRNA(pro) + 28 tRNA(ser) + 29 tRNA(thr) + 2 tRNA(trp) + 19 tRNA(tyr) + 43 tRNA(val) | cytosol | - | ALB | - Closed in the default model.
MAR05152 | 1269 ATP + 16 glycyl-tRNA(gly) + 1270 H2O + 34 L-alanyl-tRNA(ala) + 16 L-arginyl-tRNA(arg) + 19 L-asparaginyl-tRNA(asn) + 25 L-aspartyl-tRNA(asp) + 3 L-cysteinyl-tRNA(cys) + 17 L-glutaminyl-tRNA(gln) + 29 L-glutamyl-tRNA(glu) + 9 L-histidyl-tRNA(his) + 20 L-isoleucyl-tRNA(ile) + 59 L-leucyl-tRNA(leu) + 26 L-lysyl-tRNA(lys) + 14 L-methionyl-tRNA(met) + 25 L-phenylalanyl-tRNA(phe) + 16 L-prolyl-tRNA(pro) + 30 L-seryl-tRNA(ser) + 29 L-threonyl-tRNA(thr) + 3 L-tryptophanyl-tRNA(trp) + 9 L-tyrosyl-tRNA(tyr) + 24 L-valyl-tRNA(val) → 1269 ADP + antichymotrypsin + 1680 H+ + 1269 Pi + 34 tRNA(ala) + 16 tRNA(arg) + 19 tRNA(asn) + 25 tRNA(asp) + 3 tRNA(cys) + 17 tRNA(gln) + 29 tRNA(glu) + 16 tRNA(gly) + 9 tRNA(his) + 20 tRNA(ile) + 59 tRNA(leu) + 26 tRNA(lys) + 14 tRNA(met) + 25 tRNA(phe) + 16 tRNA(pro) + 30 tRNA(ser) + 29 tRNA(thr) + 3 tRNA(trp) + 9 tRNA(tyr) + 24 tRNA(val) | cytosol | - | SERPINA3 | - Closed in the default model.
MAR05153 | 1254 ATP + 24 glycyl-tRNA(gly) + 1255 H2O + 26 L-alanyl-tRNA(ala) + 7 L-arginyl-tRNA(arg) + 19 L-asparaginyl-tRNA(asn) + 24 L-aspartyl-tRNA(asp) + 3 L-cysteinyl-tRNA(cys) + 18 L-glutaminyl-tRNA(gln) + 32 L-glutamyl-tRNA(glu) + 13 L-histidyl-tRNA(his) + 20 L-isoleucyl-tRNA(ile) + 51 L-leucyl-tRNA(leu) + 34 L-lysyl-tRNA(lys) + 10 L-methionyl-tRNA(met) + 27 L-phenylalanyl-tRNA(phe) + 19 L-prolyl-tRNA(pro) + 25 L-seryl-tRNA(ser) + 30 L-threonyl-tRNA(thr) + 3 L-tryptophanyl-tRNA(trp) + 6 L-tyrosyl-tRNA(tyr) + 27 L-valyl-tRNA(val) → 1254 ADP + antitrypsin + 1657 H+ + 1254 Pi + 26 tRNA(ala) + 7 tRNA(arg) + 19 tRNA(asn) + 24 tRNA(asp) + 3 tRNA(cys) + 18 tRNA(gln) + 32 tRNA(glu) + 24 tRNA(gly) + 13 tRNA(his) + 20 tRNA(ile) + 51 tRNA(leu) + 34 tRNA(lys) + 10 tRNA(met) + 27 tRNA(phe) + 19 tRNA(pro) + 25 tRNA(ser) + 30 tRNA(thr) + 3 tRNA(trp) + 6 tRNA(tyr) + 27 tRNA(val) | cytosol | - | SERPINA1 | - Closed in the default model.
MAR05154 | 13683 ATP + 207 glycyl-tRNA(gly) + 13684 H2O + 275 L-alanyl-tRNA(ala) + 150 L-arginyl-tRNA(arg) + 247 L-asparaginyl-tRNA(asn) + 233 L-aspartyl-tRNA(asp) + 25 L-cysteinyl-tRNA(cys) + 230 L-glutaminyl-tRNA(gln) + 298 L-glutamyl-tRNA(glu) + 115 L-histidyl-tRNA(his) + 285 L-isoleucyl-tRNA(ile) + 533 L-leucyl-tRNA(leu) + 357 L-lysyl-tRNA(lys) + 79 L-methionyl-tRNA(met) + 224 L-phenylalanyl-tRNA(phe) + 171 L-prolyl-tRNA(pro) + 392 L-seryl-tRNA(ser) + 300 L-threonyl-tRNA(thr) + 37 L-tryptophanyl-tRNA(trp) + 151 L-tyrosyl-tRNA(tyr) + 252 L-valyl-tRNA(val) → 13683 ADP + apoB100 + 18220 H+ + 13683 Pi + 275 tRNA(ala) + 150 tRNA(arg) + 247 tRNA(asn) + 233 tRNA(asp) + 25 tRNA(cys) + 230 tRNA(gln) + 298 tRNA(glu) + 207 tRNA(gly) + 115 tRNA(his) + 285 tRNA(ile) + 533 tRNA(leu) + 357 tRNA(lys) + 79 tRNA(met) + 224 tRNA(phe) + 171 tRNA(pro) + 392 tRNA(ser) + 300 tRNA(thr) + 37 tRNA(trp) + 151 tRNA(tyr) + 252 tRNA(val) | cytosol | - | APOB | - Closed in the default model.
MAR05155 | 372 ATP + 6 glycyl-tRNA(gly) + 373 H2O + 11 L-alanyl-tRNA(ala) + 9 L-arginyl-tRNA(arg) + L-asparaginyl-tRNA(asn) + 8 L-aspartyl-tRNA(asp) + 2 L-cysteinyl-tRNA(cys) + 7 L-glutaminyl-tRNA(gln) + 5 L-glutamyl-tRNA(glu) + L-histidyl-tRNA(his) + 4 L-isoleucyl-tRNA(ile) + 20 L-leucyl-tRNA(leu) + 4 L-lysyl-tRNA(lys) + 5 L-methionyl-tRNA(met) + 3 L-phenylalanyl-tRNA(phe) + 9 L-prolyl-tRNA(pro) + 8 L-seryl-tRNA(ser) + 6 L-threonyl-tRNA(thr) + 4 L-tyrosyl-tRNA(tyr) + 11 L-valyl-tRNA(val) → 372 ADP + apo-[ACP] + 496 H+ + 372 Pi + 11 tRNA(ala) + 9 tRNA(arg) + tRNA(asn) + 8 tRNA(asp) + 2 tRNA(cys) + 7 tRNA(gln) + 5 tRNA(glu) + 6 tRNA(gly) + tRNA(his) + 4 tRNA(ile) + 20 tRNA(leu) + 4 tRNA(lys) + 5 tRNA(met) + 3 tRNA(phe) + 9 tRNA(pro) + 8 tRNA(ser) + 6 tRNA(thr) + 4 tRNA(tyr) + 11 tRNA(val) | cytosol | - | - | - Closed in the default model.
MAR05156 | 261 ATP + 3 glycyl-tRNA(gly) + 262 H2O + 3 L-alanyl-tRNA(ala) + L-arginyl-tRNA(arg) + L-asparaginyl-tRNA(asn) + 13 L-aspartyl-tRNA(asp) + L-cysteinyl-tRNA(cys) + 3 L-glutaminyl-tRNA(gln) + 9 L-glutamyl-tRNA(glu) + L-histidyl-tRNA(his) + 8 L-isoleucyl-tRNA(ile) + 10 L-leucyl-tRNA(leu) + 7 L-lysyl-tRNA(lys) + 5 L-methionyl-tRNA(met) + 3 L-phenylalanyl-tRNA(phe) + 5 L-prolyl-tRNA(pro) + 3 L-seryl-tRNA(ser) + L-threonyl-tRNA(thr) + 4 L-tyrosyl-tRNA(tyr) + 6 L-valyl-tRNA(val) → 261 ADP + 334 H+ + mitoApo-[ACP] + 261 Pi + 3 tRNA(ala) + tRNA(arg) + tRNA(asn) + 13 tRNA(asp) + tRNA(cys) + 3 tRNA(gln) + 9 tRNA(glu) + 3 tRNA(gly) + tRNA(his) + 8 tRNA(ile) + 10 tRNA(leu) + 7 tRNA(lys) + 5 tRNA(met) + 3 tRNA(phe) + 5 tRNA(pro) + 3 tRNA(ser) + tRNA(thr) + 4 tRNA(tyr) + 6 tRNA(val) | cytosol | - | - | - Closed in the default model.
MAR05157 | 249 ATP + 3 glycyl-tRNA(gly) + 250 H2O + 5 L-alanyl-tRNA(ala) + 4 L-arginyl-tRNA(arg) + L-asparaginyl-tRNA(asn) + 4 L-aspartyl-tRNA(asp) + 3 L-glutaminyl-tRNA(gln) + 8 L-glutamyl-tRNA(glu) + 4 L-isoleucyl-tRNA(ile) + 12 L-leucyl-tRNA(leu) + 9 L-lysyl-tRNA(lys) + 2 L-methionyl-tRNA(met) + 4 L-phenylalanyl-tRNA(phe) + 4 L-prolyl-tRNA(pro) + 9 L-seryl-tRNA(ser) + 3 L-threonyl-tRNA(thr) + L-tryptophanyl-tRNA(trp) + 7 L-valyl-tRNA(val) → 249 ADP + apoC1 + 333 H+ + 249 Pi + 5 tRNA(ala) + 4 tRNA(arg) + tRNA(asn) + 4 tRNA(asp) + 3 tRNA(gln) + 8 tRNA(glu) + 3 tRNA(gly) + 4 tRNA(ile) + 12 tRNA(leu) + 9 tRNA(lys) + 2 tRNA(met) + 4 tRNA(phe) + 4 tRNA(pro) + 9 tRNA(ser) + 3 tRNA(thr) + tRNA(trp) + 7 tRNA(val) | cytosol | - | APOC1 | - Closed in the default model.
MAR05158 | 303 ATP + 5 glycyl-tRNA(gly) + 304 H2O + 7 L-alanyl-tRNA(ala) + 2 L-arginyl-tRNA(arg) + L-asparaginyl-tRNA(asn) + 4 L-aspartyl-tRNA(asp) + 8 L-glutaminyl-tRNA(gln) + 8 L-glutamyl-tRNA(glu) + L-isoleucyl-tRNA(ile) + 15 L-leucyl-tRNA(leu) + 6 L-lysyl-tRNA(lys) + 3 L-methionyl-tRNA(met) + 4 L-phenylalanyl-tRNA(phe) + 5 L-prolyl-tRNA(pro) + 9 L-seryl-tRNA(ser) + 10 L-threonyl-tRNA(thr) + L-tryptophanyl-tRNA(trp) + 5 L-tyrosyl-tRNA(tyr) + 7 L-valyl-tRNA(val) → 303 ADP + apoC2 + 400 H+ + 303 Pi + 7 tRNA(ala) + 2 tRNA(arg) + tRNA(asn) + 4 tRNA(asp) + 8 tRNA(gln) + 8 tRNA(glu) + 5 tRNA(gly) + tRNA(ile) + 15 tRNA(leu) + 6 tRNA(lys) + 3 tRNA(met) + 4 tRNA(phe) + 5 tRNA(pro) + 9 tRNA(ser) + 10 tRNA(thr) + tRNA(trp) + 5 tRNA(tyr) + 7 tRNA(val) | cytosol | - | APOC2 | - Closed in the default model.
MAR05159 | 297 ATP + 3 glycyl-tRNA(gly) + 298 H2O + 15 L-alanyl-tRNA(ala) + 4 L-arginyl-tRNA(arg) + 7 L-aspartyl-tRNA(asp) + 6 L-glutaminyl-tRNA(gln) + 5 L-glutamyl-tRNA(glu) + L-histidyl-tRNA(his) + 11 L-leucyl-tRNA(leu) + 6 L-lysyl-tRNA(lys) + 3 L-methionyl-tRNA(met) + 4 L-phenylalanyl-tRNA(phe) + 3 L-prolyl-tRNA(pro) + 12 L-seryl-tRNA(ser) + 5 L-threonyl-tRNA(thr) + 3 L-tryptophanyl-tRNA(trp) + 2 L-tyrosyl-tRNA(tyr) + 9 L-valyl-tRNA(val) → 297 ADP + apoC3 + 394 H+ + 297 Pi + 15 tRNA(ala) + 4 tRNA(arg) + 7 tRNA(asp) + 6 tRNA(gln) + 5 tRNA(glu) + 3 tRNA(gly) + tRNA(his) + 11 tRNA(leu) + 6 tRNA(lys) + 3 tRNA(met) + 4 tRNA(phe) + 3 tRNA(pro) + 12 tRNA(ser) + 5 tRNA(thr) + 3 tRNA(trp) + 2 tRNA(tyr) + 9 tRNA(val) | cytosol | - | APOC3 | - Closed in the default model.
MAR05160 | 8022 ATP + 262 glycyl-tRNA(gly) + 8023 H2O + 134 L-alanyl-tRNA(ala) + 134 L-arginyl-tRNA(arg) + 138 L-asparaginyl-tRNA(asn) + 176 L-aspartyl-tRNA(asp) + 48 L-cysteinyl-tRNA(cys) + 110 L-glutaminyl-tRNA(gln) + 186 L-glutamyl-tRNA(glu) + 62 L-histidyl-tRNA(his) + 104 L-isoleucyl-tRNA(ile) + 166 L-leucyl-tRNA(leu) + 154 L-lysyl-tRNA(lys) + 48 L-methionyl-tRNA(met) + 98 L-phenylalanyl-tRNA(phe) + 114 L-prolyl-tRNA(pro) + 278 L-seryl-tRNA(ser) + 182 L-threonyl-tRNA(thr) + 60 L-tryptophanyl-tRNA(trp) + 98 L-tyrosyl-tRNA(tyr) + 122 L-valyl-tRNA(val) → 8022 ADP + fibrinogen + 10622 H+ + 8022 Pi + 134 tRNA(ala) + 134 tRNA(arg) + 138 tRNA(asn) + 176 tRNA(asp) + 48 tRNA(cys) + 110 tRNA(gln) + 186 tRNA(glu) + 262 tRNA(gly) + 62 tRNA(his) + 104 tRNA(ile) + 166 tRNA(leu) + 154 tRNA(lys) + 48 tRNA(met) + 98 tRNA(phe) + 114 tRNA(pro) + 278 tRNA(ser) + 182 tRNA(thr) + 60 tRNA(trp) + 98 tRNA(tyr) + 122 tRNA(val) | cytosol | - | FGA | - Closed in the default model.
MAR05161 | 1218 ATP + 31 glycyl-tRNA(gly) + 1219 H2O + 30 L-alanyl-tRNA(ala) + 9 L-arginyl-tRNA(arg) + 21 L-asparaginyl-tRNA(asn) + 25 L-aspartyl-tRNA(asp) + 12 L-cysteinyl-tRNA(cys) + 17 L-glutaminyl-tRNA(gln) + 25 L-glutamyl-tRNA(glu) + 13 L-histidyl-tRNA(his) + 18 L-isoleucyl-tRNA(ile) + 31 L-leucyl-tRNA(leu) + 35 L-lysyl-tRNA(lys) + 5 L-methionyl-tRNA(met) + 8 L-phenylalanyl-tRNA(phe) + 21 L-prolyl-tRNA(pro) + 18 L-seryl-tRNA(ser) + 22 L-threonyl-tRNA(thr) + 8 L-tryptophanyl-tRNA(trp) + 21 L-tyrosyl-tRNA(tyr) + 36 L-valyl-tRNA(val) → 1218 ADP + 1618 H+ + haptoglobin + 1218 Pi + 30 tRNA(ala) + 9 tRNA(arg) + 21 tRNA(asn) + 25 tRNA(asp) + 12 tRNA(cys) + 17 tRNA(gln) + 25 tRNA(glu) + 31 tRNA(gly) + 13 tRNA(his) + 18 tRNA(ile) + 31 tRNA(leu) + 35 tRNA(lys) + 5 tRNA(met) + 8 tRNA(phe) + 21 tRNA(pro) + 18 tRNA(ser) + 22 tRNA(thr) + 8 tRNA(trp) + 21 tRNA(tyr) + 36 tRNA(val) | cytosol | - | - | - Closed in the default model.
MAR05162 | 2430 ATP + 62 glycyl-tRNA(gly) + 2431 H2O + 37 L-alanyl-tRNA(ala) + 42 L-arginyl-tRNA(arg) + 40 L-asparaginyl-tRNA(asn) + 36 L-aspartyl-tRNA(asp) + 48 L-cysteinyl-tRNA(cys) + 31 L-glutaminyl-tRNA(gln) + 56 L-glutamyl-tRNA(glu) + 24 L-histidyl-tRNA(his) + 22 L-isoleucyl-tRNA(ile) + 48 L-leucyl-tRNA(leu) + 49 L-lysyl-tRNA(lys) + 11 L-methionyl-tRNA(met) + 21 L-phenylalanyl-tRNA(phe) + 69 L-prolyl-tRNA(pro) + 56 L-seryl-tRNA(ser) + 61 L-threonyl-tRNA(thr) + 19 L-tryptophanyl-tRNA(trp) + 30 L-tyrosyl-tRNA(tyr) + 48 L-valyl-tRNA(val) → 2430 ADP + 3239 H+ + 2430 Pi + plasminogen + 37 tRNA(ala) + 42 tRNA(arg) + 40 tRNA(asn) + 36 tRNA(asp) + 48 tRNA(cys) + 31 tRNA(gln) + 56 tRNA(glu) + 62 tRNA(gly) + 24 tRNA(his) + 22 tRNA(ile) + 48 tRNA(leu) + 49 tRNA(lys) + 11 tRNA(met) + 21 tRNA(phe) + 69 tRNA(pro) + 56 tRNA(ser) + 61 tRNA(thr) + 19 tRNA(trp) + 30 tRNA(tyr) + 48 tRNA(val) | cytosol | - | PLG | - Closed in the default model.
MAR05163 | 1866 ATP + 49 glycyl-tRNA(gly) + 1867 H2O + 42 L-alanyl-tRNA(ala) + 44 L-arginyl-tRNA(arg) + 25 L-asparaginyl-tRNA(asn) + 35 L-aspartyl-tRNA(asp) + 26 L-cysteinyl-tRNA(cys) + 26 L-glutaminyl-tRNA(gln) + 51 L-glutamyl-tRNA(glu) + 13 L-histidyl-tRNA(his) + 22 L-isoleucyl-tRNA(ile) + 51 L-leucyl-tRNA(leu) + 29 L-lysyl-tRNA(lys) + 9 L-methionyl-tRNA(met) + 21 L-phenylalanyl-tRNA(phe) + 33 L-prolyl-tRNA(pro) + 38 L-seryl-tRNA(ser) + 36 L-threonyl-tRNA(thr) + 14 L-tryptophanyl-tRNA(trp) + 21 L-tyrosyl-tRNA(tyr) + 37 L-valyl-tRNA(val) → 1866 ADP + 2475 H+ + 1866 Pi + prothrombin + 42 tRNA(ala) + 44 tRNA(arg) + 25 tRNA(asn) + 35 tRNA(asp) + 26 tRNA(cys) + 26 tRNA(gln) + 51 tRNA(glu) + 49 tRNA(gly) + 13 tRNA(his) + 22 tRNA(ile) + 51 tRNA(leu) + 29 tRNA(lys) + 9 tRNA(met) + 21 tRNA(phe) + 33 tRNA(pro) + 38 tRNA(ser) + 36 tRNA(thr) + 14 tRNA(trp) + 21 tRNA(tyr) + 37 tRNA(val) | cytosol | - | F2 | - Closed in the default model.
MAR05164 | 2094 ATP + 52 glycyl-tRNA(gly) + 2095 H2O + 61 L-alanyl-tRNA(ala) + 27 L-arginyl-tRNA(arg) + 34 L-asparaginyl-tRNA(asn) + 45 L-aspartyl-tRNA(asp) + 40 L-cysteinyl-tRNA(cys) + 17 L-glutaminyl-tRNA(gln) + 42 L-glutamyl-tRNA(glu) + 19 L-histidyl-tRNA(his) + 15 L-isoleucyl-tRNA(ile) + 65 L-leucyl-tRNA(leu) + 58 L-lysyl-tRNA(lys) + 10 L-methionyl-tRNA(met) + 28 L-phenylalanyl-tRNA(phe) + 32 L-prolyl-tRNA(pro) + 41 L-seryl-tRNA(ser) + 30 L-threonyl-tRNA(thr) + 8 L-tryptophanyl-tRNA(trp) + 26 L-tyrosyl-tRNA(tyr) + 48 L-valyl-tRNA(val) → MAM00186c + 2094 ADP + 2790 H+ + 2094 Pi + 61 tRNA(ala) + 27 tRNA(arg) + 34 tRNA(asn) + 45 tRNA(asp) + 40 tRNA(cys) + 17 tRNA(gln) + 42 tRNA(glu) + 52 tRNA(gly) + 19 tRNA(his) + 15 tRNA(ile) + 65 tRNA(leu) + 58 tRNA(lys) + 10 tRNA(met) + 28 tRNA(phe) + 32 tRNA(pro) + 41 tRNA(ser) + 30 tRNA(thr) + 8 tRNA(trp) + 26 tRNA(tyr) + 48 tRNA(val) | cytosol | - | TFRC | -
MAR05165 | 951 ATP + 18 glycyl-tRNA(gly) + 952 H2O + 39 L-alanyl-tRNA(ala) + 34 L-arginyl-tRNA(arg) + L-asparaginyl-tRNA(asn) + 11 L-aspartyl-tRNA(asp) + 2 L-cysteinyl-tRNA(cys) + 32 L-glutaminyl-tRNA(gln) + 40 L-glutamyl-tRNA(glu) + 2 L-histidyl-tRNA(his) + 2 L-isoleucyl-tRNA(ile) + 41 L-leucyl-tRNA(leu) + 13 L-lysyl-tRNA(lys) + 8 L-methionyl-tRNA(met) + 4 L-phenylalanyl-tRNA(phe) + 8 L-prolyl-tRNA(pro) + 14 L-seryl-tRNA(ser) + 12 L-threonyl-tRNA(thr) + 8 L-tryptophanyl-tRNA(trp) + 4 L-tyrosyl-tRNA(tyr) + 24 L-valyl-tRNA(val) → 951 ADP + apoE + 1264 H+ + 951 Pi + 39 tRNA(ala) + 34 tRNA(arg) + tRNA(asn) + 11 tRNA(asp) + 2 tRNA(cys) + 32 tRNA(gln) + 40 tRNA(glu) + 18 tRNA(gly) + 2 tRNA(his) + 2 tRNA(ile) + 41 tRNA(leu) + 13 tRNA(lys) + 8 tRNA(met) + 4 tRNA(phe) + 8 tRNA(pro) + 14 tRNA(ser) + 12 tRNA(thr) + 8 tRNA(trp) + 4 tRNA(tyr) + 24 tRNA(val) | cytosol | - | APOE | -
MAR05166 | 801 ATP + 11 glycyl-tRNA(gly) + 802 H2O + 23 L-alanyl-tRNA(ala) + 17 L-arginyl-tRNA(arg) + 5 L-asparaginyl-tRNA(asn) + 16 L-aspartyl-tRNA(asp) + 19 L-glutaminyl-tRNA(gln) + 30 L-glutamyl-tRNA(glu) + 6 L-histidyl-tRNA(his) + 41 L-leucyl-tRNA(leu) + 22 L-lysyl-tRNA(lys) + 4 L-methionyl-tRNA(met) + 8 L-phenylalanyl-tRNA(phe) + 10 L-prolyl-tRNA(pro) + 16 L-seryl-tRNA(ser) + 12 L-threonyl-tRNA(thr) + 5 L-tryptophanyl-tRNA(trp) + 7 L-tyrosyl-tRNA(tyr) + 15 L-valyl-tRNA(val) → 801 ADP + apoA1 + 1061 H+ + 801 Pi + 23 tRNA(ala) + 17 tRNA(arg) + 5 tRNA(asn) + 16 tRNA(asp) + 19 tRNA(gln) + 30 tRNA(glu) + 11 tRNA(gly) + 6 tRNA(his) + 41 tRNA(leu) + 22 tRNA(lys) + 4 tRNA(met) + 8 tRNA(phe) + 10 tRNA(pro) + 16 tRNA(ser) + 12 tRNA(thr) + 5 tRNA(trp) + 7 tRNA(tyr) + 15 tRNA(val) | cytosol | 3.4.24.19 | BMP1 | - Closed in the default model.
MAR05167 | 315 ATP + 5 glycyl-tRNA(gly) + 316 H2O + 8 L-alanyl-tRNA(ala) + 3 L-asparaginyl-tRNA(asn) + 7 L-aspartyl-tRNA(asp) + 5 L-cysteinyl-tRNA(cys) + 5 L-glutaminyl-tRNA(gln) + 10 L-glutamyl-tRNA(glu) + L-histidyl-tRNA(his) + 4 L-isoleucyl-tRNA(ile) + 6 L-leucyl-tRNA(leu) + 12 L-lysyl-tRNA(lys) + 3 L-methionyl-tRNA(met) + 9 L-phenylalanyl-tRNA(phe) + 3 L-prolyl-tRNA(pro) + 7 L-seryl-tRNA(ser) + 4 L-threonyl-tRNA(thr) + L-tryptophanyl-tRNA(trp) + L-tyrosyl-tRNA(tyr) + 11 L-valyl-tRNA(val) → 315 ADP + 415 H+ + 315 Pi + thioredoxin + 8 tRNA(ala) + 3 tRNA(asn) + 7 tRNA(asp) + 5 tRNA(cys) + 5 tRNA(gln) + 10 tRNA(glu) + 5 tRNA(gly) + tRNA(his) + 4 tRNA(ile) + 6 tRNA(leu) + 12 tRNA(lys) + 3 tRNA(met) + 9 tRNA(phe) + 3 tRNA(pro) + 7 tRNA(ser) + 4 tRNA(thr) + tRNA(trp) + tRNA(tyr) + 11 tRNA(val) | cytosol | - | - | 14702039, 15164053, 16097034, 1874447, 1998498, 2176490, 2785919, 3170595 Closed in the default model.
MAR05168 | 498 ATP + 10 glycyl-tRNA(gly) + 499 H2O + 11 L-alanyl-tRNA(ala) + 9 L-arginyl-tRNA(arg) + 4 L-asparaginyl-tRNA(asn) + 12 L-aspartyl-tRNA(asp) + 3 L-cysteinyl-tRNA(cys) + 10 L-glutaminyl-tRNA(gln) + 6 L-glutamyl-tRNA(glu) + 3 L-histidyl-tRNA(his) + 9 L-isoleucyl-tRNA(ile) + 15 L-leucyl-tRNA(leu) + 11 L-lysyl-tRNA(lys) + 4 L-methionyl-tRNA(met) + 6 L-phenylalanyl-tRNA(phe) + 12 L-prolyl-tRNA(pro) + 8 L-seryl-tRNA(ser) + 12 L-threonyl-tRNA(thr) + 2 L-tryptophanyl-tRNA(trp) + 2 L-tyrosyl-tRNA(tyr) + 17 L-valyl-tRNA(val) → 498 ADP + 666 H+ + mitothioredoxin + 498 Pi + 11 tRNA(ala) + 9 tRNA(arg) + 4 tRNA(asn) + 12 tRNA(asp) + 3 tRNA(cys) + 10 tRNA(gln) + 6 tRNA(glu) + 10 tRNA(gly) + 3 tRNA(his) + 9 tRNA(ile) + 15 tRNA(leu) + 11 tRNA(lys) + 4 tRNA(met) + 6 tRNA(phe) + 12 tRNA(pro) + 8 tRNA(ser) + 12 tRNA(thr) + 2 tRNA(trp) + 2 tRNA(tyr) + 17 tRNA(val) | cytosol | - | - | 10591208, 12032145, 12080052, 15461802, 15489334, 16195549 Closed in the default model.
MAR05169 | 855 ATP + 21 glycyl-tRNA(gly) + 856 H2O + 21 L-alanyl-tRNA(ala) + 20 L-arginyl-tRNA(arg) + 11 L-asparaginyl-tRNA(asn) + 10 L-aspartyl-tRNA(asp) + 5 L-cysteinyl-tRNA(cys) + 17 L-glutaminyl-tRNA(gln) + 22 L-glutamyl-tRNA(glu) + 6 L-histidyl-tRNA(his) + 10 L-isoleucyl-tRNA(ile) + 31 L-leucyl-tRNA(leu) + 19 L-lysyl-tRNA(lys) + 12 L-methionyl-tRNA(met) + 6 L-phenylalanyl-tRNA(phe) + 12 L-prolyl-tRNA(pro) + 20 L-seryl-tRNA(ser) + 12 L-threonyl-tRNA(thr) + 5 L-tryptophanyl-tRNA(trp) + 4 L-tyrosyl-tRNA(tyr) + 21 L-valyl-tRNA(val) → 855 ADP + 1147 H+ + 855 Pi + STAR + 21 tRNA(ala) + 20 tRNA(arg) + 11 tRNA(asn) + 10 tRNA(asp) + 5 tRNA(cys) + 17 tRNA(gln) + 22 tRNA(glu) + 21 tRNA(gly) + 6 tRNA(his) + 10 tRNA(ile) + 31 tRNA(leu) + 19 tRNA(lys) + 12 tRNA(met) + 6 tRNA(phe) + 12 tRNA(pro) + 20 tRNA(ser) + 12 tRNA(thr) + 5 tRNA(trp) + 4 tRNA(tyr) + 21 tRNA(val) | cytosol | - | - | - Closed in the default model.
MAR05170 | 579 ATP + 13 glycyl-tRNA(gly) + 580 H2O + 10 L-alanyl-tRNA(ala) + 4 L-arginyl-tRNA(arg) + 3 L-asparaginyl-tRNA(asn) + 9 L-aspartyl-tRNA(asp) + 8 L-cysteinyl-tRNA(cys) + 4 L-glutaminyl-tRNA(gln) + 11 L-glutamyl-tRNA(glu) + 3 L-histidyl-tRNA(his) + 12 L-isoleucyl-tRNA(ile) + 28 L-leucyl-tRNA(leu) + 11 L-lysyl-tRNA(lys) + 4 L-methionyl-tRNA(met) + 5 L-phenylalanyl-tRNA(phe) + 19 L-prolyl-tRNA(pro) + 20 L-seryl-tRNA(ser) + 10 L-threonyl-tRNA(thr) + 3 L-tryptophanyl-tRNA(trp) + 4 L-tyrosyl-tRNA(tyr) + 12 L-valyl-tRNA(val) → 579 ADP + GM2A + 767 H+ + 579 Pi + 10 tRNA(ala) + 4 tRNA(arg) + 3 tRNA(asn) + 9 tRNA(asp) + 8 tRNA(cys) + 4 tRNA(gln) + 11 tRNA(glu) + 13 tRNA(gly) + 3 tRNA(his) + 12 tRNA(ile) + 28 tRNA(leu) + 11 tRNA(lys) + 4 tRNA(met) + 5 tRNA(phe) + 19 tRNA(pro) + 20 tRNA(ser) + 10 tRNA(thr) + 3 tRNA(trp) + 4 tRNA(tyr) + 12 tRNA(val) | cytosol | - | - | - Closed in the default model.
MAR05171 | 975 ATP + 28 glycyl-tRNA(gly) + 976 H2O + 38 L-alanyl-tRNA(ala) + 23 L-arginyl-tRNA(arg) + 5 L-asparaginyl-tRNA(asn) + 14 L-aspartyl-tRNA(asp) + 6 L-cysteinyl-tRNA(cys) + 7 L-glutaminyl-tRNA(gln) + 15 L-glutamyl-tRNA(glu) + 10 L-histidyl-tRNA(his) + 6 L-isoleucyl-tRNA(ile) + 37 L-leucyl-tRNA(leu) + 14 L-lysyl-tRNA(lys) + 14 L-methionyl-tRNA(met) + 10 L-phenylalanyl-tRNA(phe) + 26 L-prolyl-tRNA(pro) + 25 L-seryl-tRNA(ser) + 10 L-threonyl-tRNA(thr) + 3 L-tryptophanyl-tRNA(trp) + 14 L-tyrosyl-tRNA(tyr) + 20 L-valyl-tRNA(val) → 975 ADP + apocytochrome-C + 1308 H+ + 975 Pi + 38 tRNA(ala) + 23 tRNA(arg) + 5 tRNA(asn) + 14 tRNA(asp) + 6 tRNA(cys) + 7 tRNA(gln) + 15 tRNA(glu) + 28 tRNA(gly) + 10 tRNA(his) + 6 tRNA(ile) + 37 tRNA(leu) + 14 tRNA(lys) + 14 tRNA(met) + 10 tRNA(phe) + 26 tRNA(pro) + 25 tRNA(ser) + 10 tRNA(thr) + 3 tRNA(trp) + 14 tRNA(tyr) + 20 tRNA(val) | cytosol | - | - | - Closed in the default model.
MAR05172 | 1050 ATP + 18 glycyl-tRNA(gly) + 1051 H2O + 22 L-alanyl-tRNA(ala) + 12 L-arginyl-tRNA(arg) + 12 L-asparaginyl-tRNA(asn) + 26 L-aspartyl-tRNA(asp) + 6 L-cysteinyl-tRNA(cys) + 14 L-glutaminyl-tRNA(gln) + 15 L-glutamyl-tRNA(glu) + 9 L-histidyl-tRNA(his) + 12 L-isoleucyl-tRNA(ile) + 39 L-leucyl-tRNA(leu) + 18 L-lysyl-tRNA(lys) + 8 L-methionyl-tRNA(met) + 20 L-phenylalanyl-tRNA(phe) + 15 L-prolyl-tRNA(pro) + 31 L-seryl-tRNA(ser) + 25 L-threonyl-tRNA(thr) + 7 L-tryptophanyl-tRNA(trp) + 13 L-tyrosyl-tRNA(tyr) + 28 L-valyl-tRNA(val) → 1050 ADP + glycogenin + 1389 H+ + 1050 Pi + 22 tRNA(ala) + 12 tRNA(arg) + 12 tRNA(asn) + 26 tRNA(asp) + 6 tRNA(cys) + 14 tRNA(gln) + 15 tRNA(glu) + 18 tRNA(gly) + 9 tRNA(his) + 12 tRNA(ile) + 39 tRNA(leu) + 18 tRNA(lys) + 8 tRNA(met) + 20 tRNA(phe) + 15 tRNA(pro) + 31 tRNA(ser) + 25 tRNA(thr) + 7 tRNA(trp) + 13 tRNA(tyr) + 28 tRNA(val) | cytosol | - | - | 10395894, 10721716, 15489334, 8602861, 8661012 Closed in the default model.
MAR05174 | 1425 ATP + 32 glycyl-tRNA(gly) + 1426 H2O + 34 L-alanyl-tRNA(ala) + 22 L-arginyl-tRNA(arg) + 20 L-asparaginyl-tRNA(asn) + 22 L-aspartyl-tRNA(asp) + 10 L-cysteinyl-tRNA(cys) + 13 L-glutaminyl-tRNA(gln) + 31 L-glutamyl-tRNA(glu) + 16 L-histidyl-tRNA(his) + 25 L-isoleucyl-tRNA(ile) + 38 L-leucyl-tRNA(leu) + 35 L-lysyl-tRNA(lys) + 7 L-methionyl-tRNA(met) + 21 L-phenylalanyl-tRNA(phe) + 20 L-prolyl-tRNA(pro) + 43 L-seryl-tRNA(ser) + 25 L-threonyl-tRNA(thr) + 9 L-tryptophanyl-tRNA(trp) + 17 L-tyrosyl-tRNA(tyr) + 35 L-valyl-tRNA(val) → 1425 ADP + 1904 H+ + LPL + 1425 Pi + 34 tRNA(ala) + 22 tRNA(arg) + 20 tRNA(asn) + 22 tRNA(asp) + 10 tRNA(cys) + 13 tRNA(gln) + 31 tRNA(glu) + 32 tRNA(gly) + 16 tRNA(his) + 25 tRNA(ile) + 38 tRNA(leu) + 35 tRNA(lys) + 7 tRNA(met) + 21 tRNA(phe) + 20 tRNA(pro) + 43 tRNA(ser) + 25 tRNA(thr) + 9 tRNA(trp) + 17 tRNA(tyr) + 35 tRNA(val) | cytosol | - | - | - Closed in the default model.
PROTEIN_BS | 0.6 alanine + 0.377 arginine + 0.2881 asparagine + 0.359 aspartate + 0.145 cysteine + 0.386 glutamate + 0.322 glutamine + 0.538 glycine + 0.143 histidine + 0.324 isoleucine + 0.564 leucine + 0.57 lysine + 0.138 methionine + 0.219 phenylalanine + 0.313 proline + 0.43 serine + 0.386 threonine + 0.044 tryptophan + 0.182 tyrosine + 0.416 valine → [protein] | cytosol | - | - | - Closed in the default model.